Pathway: Metabolic pathways - Citrobacter youngae (part 2 of 10)
KEGG pathway cyo01100
Organism: Citrobacter youngae (Prokaryotes > Bacteria > Enterobacteria > Citrobacter)
Derived from the reference map by orthology, which does not show that the pathway is active here.

## De novo purine biosynthesis, PRPP + glutamine => IMP (module M00048, complete in this genome)
Step 10: 1-(5'-Phosphoribosyl)-5-amino-4-imidazolecarboxamide <=> 1-(5'-Phosphoribosyl)-5-formamido-4-imidazolecarboxamide. 10-Formyltetrahydrofolate + 1-(5'-Phosphoribosyl)-5-amino-4-imidazolecarboxamide <=> Tetrahydrofolate + 1-(5'-Phosphoribosyl)-5-formamido-4-imidazolecarboxamide (R04560, EC 2.1.2.3). Catalysed by phosphoribosylaminoimidazolecarboxamide formyltransferase / IMP cyclohydrolase: purH (CD187_22625).
Step 11: 1-(5'-Phosphoribosyl)-5-formamido-4-imidazolecarboxamide <=> IMP. IMP + H2O <=> 1-(5'-Phosphoribosyl)-5-formamido-4-imidazolecarboxamide (R01127, EC 3.5.4.10). Catalysed by phosphoribosylaminoimidazolecarboxamide formyltransferase / IMP cyclohydrolase: purH.

## Pentose phosphate pathway (Pentose phosphate cycle) (module M00004, complete in this genome)
Step 1: beta-D-Glucose 6-phosphate <=> D-Glucono-1,5-lactone 6-phosphate. beta-D-Glucose 6-phosphate + NADP+ <=> D-Glucono-1,5-lactone 6-phosphate + NADPH + H+ (R02736, EC 1.1.1.363, 1.1.1.49). Catalysed by glucose-6-phosphate 1-dehydrogenase: zwf (CD187_09935). Alternatively: beta-D-Glucose 6-phosphate + NAD+ <=> D-Glucono-1,5-lactone 6-phosphate + NADH + H+ (R10907, EC 1.1.1.363). Catalysed by glucose-6-phosphate 1-dehydrogenase: zwf.
Step 2: D-Glucono-1,5-lactone 6-phosphate <=> 6-Phospho-D-gluconate. D-Glucono-1,5-lactone 6-phosphate + H2O <=> 6-Phospho-D-gluconate (R02035, EC 3.1.1.31). Catalysed by 6-phosphogluconolactonase: CD187_16370.
Step 3: 6-Phospho-D-gluconate <=> D-Ribulose 5-phosphate. 6-Phospho-D-gluconate + NADP+ <=> D-Ribulose 5-phosphate + CO2 + NADPH + H+ (R01528, EC 1.1.1.44). Catalysed by 6-phosphogluconate dehydrogenase: CD187_09005. Alternatively: 6-Phospho-D-gluconate + NAD+ <=> D-Ribulose 5-phosphate + CO2 + NADH + H+ (R10221, EC 1.1.1.343). Catalysed by 6-phosphogluconate dehydrogenase: CD187_09005.
Step 4: D-Ribulose 5-phosphate <=> D-Xylulose 5-phosphate (R01529, EC 5.1.3.1). Catalysed by ribulose-phosphate 3-epimerase: CD187_01665.
Step 5: From the product of step 3: D-Ribulose 5-phosphate <=> D-Ribose 5-phosphate. D-Ribose 5-phosphate <=> D-Ribulose 5-phosphate (R01056, EC 5.3.1.6). Catalysed by ribose 5-phosphate isomerase A: CD187_04220.
Step 6: D-Ribose 5-phosphate + D-Xylulose 5-phosphate <=> Sedoheptulose 7-phosphate + D-Glyceraldehyde 3-phosphate. Sedoheptulose 7-phosphate + D-Glyceraldehyde 3-phosphate <=> D-Ribose 5-phosphate + D-Xylulose 5-phosphate (R01641, EC 2.2.1.1). Catalysed by transketolase: tkt (CD187_04150), tkt (CD187_07000), CD187_17365, CD187_17370.
Step 7: Sedoheptulose 7-phosphate + D-Glyceraldehyde 3-phosphate <=> D-Erythrose 4-phosphate + D-Fructose 6-phosphate (R08575, EC 2.2.1.2). Catalysed by transaldolase: tal (CD187_20500).
Step 8: D-Erythrose 4-phosphate + D-Xylulose 5-phosphate <=> D-Fructose 6-phosphate + D-Glyceraldehyde 3-phosphate. D-Fructose 6-phosphate + D-Glyceraldehyde 3-phosphate <=> D-Erythrose 4-phosphate + D-Xylulose 5-phosphate (R01067, EC 2.2.1.1). Catalysed by transketolase: tkt, CD187_17365, CD187_17370.
Step 9: D-Fructose 6-phosphate <=> alpha-D-Glucose 6-phosphate. alpha-D-Glucose 6-phosphate <=> D-Fructose 6-phosphate (R13199, EC 5.3.1.9). Catalysed by glucose-6-phosphate isomerase: CD187_22445.
Step 10: alpha-D-Glucose 6-phosphate <=> beta-D-Glucose 6-phosphate (R02739, EC 5.1.3.15, 5.3.1.9). Catalysed by glucose-6-phosphate 1-epimerase: CD187_13820; glucose-6-phosphate isomerase: CD187_22445.

## Valine/isoleucine biosynthesis, pyruvate => valine / 2-oxobutanoate => isoleucine (module M00019, complete in this genome)
Step 1: Pyruvate <=> (S)-2-Acetolactate. (S)-2-Acetolactate + CO2 <=> 2 Pyruvate (R00226, EC 2.2.1.6). Catalysed by acetolactate synthase I/II/III large subunit: ilvB (CD187_00135), CD187_20140, CD187_23910; acetolactate synthase I/III small subunit: ilvN (CD187_00140), CD187_20135; acetolactate synthase II small subunit: CD187_23905.
Step 2: (S)-2-Acetolactate <=> 3-Hydroxy-3-methyl-2-oxobutanoic acid (R05071, EC 1.1.1.86). Catalysed by ketol-acid reductoisomerase: CD187_23875.
Step 3: 3-Hydroxy-3-methyl-2-oxobutanoic acid => (R)-2,3-Dihydroxy-3-methylbutanoate. (R)-2,3-Dihydroxy-3-methylbutanoate + NADP+ <=> 3-Hydroxy-3-methyl-2-oxobutanoic acid + NADPH + H+ (R04440, EC 1.1.1.86). Catalysed by ketol-acid reductoisomerase: CD187_23875.
* Alternative to steps 2-3: (S)-2-Acetolactate => (R)-2,3-Dihydroxy-3-methylbutanoate. (R)-2,3-Dihydroxy-3-methylbutanoate + NADP+ <=> (S)-2-Acetolactate + NADPH + H+ (R04439, EC 1.1.1.86). Catalysed by ketol-acid reductoisomerase: CD187_23875.
Step 4: (R)-2,3-Dihydroxy-3-methylbutanoate <=> 3-Methyl-2-oxobutanoic acid. (R)-2,3-Dihydroxy-3-methylbutanoate <=> 3-Methyl-2-oxobutanoic acid + H2O (R04441, EC 4.2.1.9). Catalysed by dihydroxy-acid dehydratase: CD187_23895.
Step 5: 3-Methyl-2-oxobutanoic acid <=> L-Valine. L-Valine + 2-Oxoglutarate <=> 3-Methyl-2-oxobutanoic acid + L-Glutamate (R01214, EC 2.6.1.42). Catalysed by branched-chain amino acid aminotransferase: CD187_23900.
Step 6: New starting compound: 2-Oxobutanoate <=> (S)-2-Aceto-2-hydroxybutanoate. Pyruvate + 2-Oxobutanoate <=> (S)-2-Aceto-2-hydroxybutanoate + CO2 (R08648, EC 2.2.1.6). Catalysed by acetolactate synthase I/II/III large subunit: ilvB, CD187_20140, CD187_23910; acetolactate synthase I/III small subunit: ilvN, CD187_20135; acetolactate synthase II small subunit: CD187_23905.
Step 7: (S)-2-Aceto-2-hydroxybutanoate <=> (R)-3-Hydroxy-3-methyl-2-oxopentanoate (R05069, EC 1.1.1.86). Catalysed by ketol-acid reductoisomerase: CD187_23875.
Step 8: (R)-3-Hydroxy-3-methyl-2-oxopentanoate => (R)-2,3-Dihydroxy-3-methylpentanoate. (R)-2,3-Dihydroxy-3-methylpentanoate + NADP+ <=> (R)-3-Hydroxy-3-methyl-2-oxopentanoate + NADPH + H+ (R05068, EC 1.1.1.86). Catalysed by ketol-acid reductoisomerase: CD187_23875.
Step 9: (R)-2,3-Dihydroxy-3-methylpentanoate <=> (S)-3-Methyl-2-oxopentanoic acid. (R)-2,3-Dihydroxy-3-methylpentanoate <=> (S)-3-Methyl-2-oxopentanoic acid + H2O (R05070, EC 4.2.1.9). Catalysed by dihydroxy-acid dehydratase: CD187_23895.
Step 10: (S)-3-Methyl-2-oxopentanoic acid <=> L-Isoleucine. L-Isoleucine + 2-Oxoglutarate <=> (S)-3-Methyl-2-oxopentanoic acid + L-Glutamate (R02199, EC 2.6.1.42). Catalysed by branched-chain amino acid aminotransferase: CD187_23900.

## Heme biosynthesis, plants and bacteria, glutamate => heme (module M00121, complete in this genome)
Step 1: L-Glutamate <=> L-Glutamyl-tRNA(Glu). tRNA(Glu) + L-Glutamate + ATP <=> L-Glutamyl-tRNA(Glu) + Diphosphate + AMP (R05578, EC 6.1.1.17). Catalysed by glutamyl-tRNA synthetase: CD187_07280.
Step 2: L-Glutamyl-tRNA(Glu) <=> (S)-4-Amino-5-oxopentanoate. L-Glutamyl-tRNA(Glu) + NADPH + H+ <=> (S)-4-Amino-5-oxopentanoate + tRNA(Glu) + NADP+ (R04109, EC 1.2.1.70). Catalysed by glutamyl-tRNA reductase: CD187_10570.
Step 3: (S)-4-Amino-5-oxopentanoate <=> 5-Aminolevulinate. 5-Aminolevulinate <=> (S)-4-Amino-5-oxopentanoate (R02272, EC 5.4.3.8). Catalysed by glutamate-1-semialdehyde 2,1-aminomutase: hemL (CD187_19710).
Step 4: 5-Aminolevulinate <=> Porphobilinogen. 2 5-Aminolevulinate <=> Porphobilinogen + 2 H2O (R00036, EC 4.2.1.24). Catalysed by porphobilinogen synthase: CD187_18500.
Step 5: Porphobilinogen <=> Hydroxymethylbilane. 4 Porphobilinogen + H2O <=> Hydroxymethylbilane + 4 Ammonia (R00084, EC 2.5.1.61). Catalysed by hydroxymethylbilane synthase: CD187_23710.
Step 6: Hydroxymethylbilane <=> Uroporphyrinogen III. Hydroxymethylbilane <=> Uroporphyrinogen III + H2O (R03165, EC 4.2.1.75). Catalysed by uroporphyrinogen-III synthase: CD187_23715.
Step 7: Uroporphyrinogen III <=> Coproporphyrinogen III. Uroporphyrinogen III <=> Coproporphyrinogen III + 4 CO2 (R03197, EC 4.1.1.37). Catalysed by uroporphyrinogen decarboxylase: CD187_22670.
Step 8: Coproporphyrinogen III <=> Protoporphyrinogen IX. Coproporphyrinogen III + Oxygen <=> Protoporphyrinogen IX + 2 CO2 + 2 H2O (R03220, EC 1.3.3.3). Catalysed by coproporphyrinogen III oxidase: CD187_07100. Alternatively: Coproporphyrinogen III + 2 S-Adenosyl-L-methionine <=> Protoporphyrinogen IX + 2 CO2 + 2 L-Methionine + 2 5'-Deoxyadenosine (R06895, EC 1.3.98.3). Catalysed by oxygen-independent coproporphyrinogen III oxidase: hemN (CD187_23415).
Step 9: Protoporphyrinogen IX <=> Protoporphyrin. Protoporphyrinogen IX + 3 Quinone <=> Protoporphyrin + 3 Hydroquinone (R09489, EC 1.3.5.3). Catalysed by menaquinone-dependent protoporphyrinogen oxidase: hemG (CD187_23500).
Step 10: Protoporphyrin <=> Heme. Protoporphyrin + Fe2+ <=> Heme + 2 H+ (R00310, EC 4.98.1.1). Catalysed by protoporphyrin/coproporphyrin ferrochelatase: CD187_17870.

## Histidine biosynthesis, PRPP => histidine (module M00026, complete in this genome)
Step 1: 5-Phospho-alpha-D-ribose 1-diphosphate <=> 1-(5-Phospho-D-ribosyl)-ATP. 1-(5-Phospho-D-ribosyl)-ATP + Diphosphate <=> ATP + 5-Phospho-alpha-D-ribose 1-diphosphate (R01071, EC 2.4.2.17). Catalysed by ATP phosphoribosyltransferase: CD187_09065.
Step 2: 1-(5-Phospho-D-ribosyl)-ATP <=> Phosphoribosyl-AMP. 1-(5-Phospho-D-ribosyl)-ATP + H2O <=> Phosphoribosyl-AMP + Diphosphate (R04035, EC 3.6.1.31). Catalysed by phosphoribosyl-AMP cyclohydrolase / phosphoribosyl-ATP pyrophosphohydrolase: CD187_09030.
Step 3: Phosphoribosyl-AMP <=> 5-(5-Phospho-D-ribosylaminoformimino)-1-(5-phosphoribosyl)-imidazole-4-carboxamide. Phosphoribosyl-AMP + H2O <=> 5-(5-Phospho-D-ribosylaminoformimino)-1-(5-phosphoribosyl)-imidazole-4-carboxamide (R04037, EC 3.5.4.19). Catalysed by phosphoribosyl-AMP cyclohydrolase / phosphoribosyl-ATP pyrophosphohydrolase: CD187_09030.
Step 4: 5-(5-Phospho-D-ribosylaminoformimino)-1-(5-phosphoribosyl)-imidazole-4-carboxamide <=> N-(5'-Phospho-D-1'-ribulosylformimino)-5-amino-1-(5''-phospho-D-ribosyl)-4-imidazolecarboxamide (R04640, EC 5.3.1.16). Catalysed by phosphoribosylformimino-5-aminoimidazole carboxamide ribotide isomerase: hisA (CD187_09040).
Step 5: N-(5'-Phospho-D-1'-ribulosylformimino)-5-amino-1-(5''-phospho-D-ribosyl)-4-imidazolecarboxamide <=> D-erythro-1-(Imidazol-4-yl)glycerol 3-phosphate. N-(5'-Phospho-D-1'-ribulosylformimino)-5-amino-1-(5''-phospho-D-ribosyl)-4-imidazolecarboxamide + L-Glutamine <=> D-erythro-1-(Imidazol-4-yl)glycerol 3-phosphate + 1-(5'-Phosphoribosyl)-5-amino-4-imidazolecarboxamide + L-Glutamate (R04558, EC 4.3.2.10). Catalysed by imidazole glycerol-phosphate synthase subunit HisF: hisF (CD187_09035); imidazole glycerol-phosphate synthase subunit HisH: hisH (CD187_09045).
Step 6: D-erythro-1-(Imidazol-4-yl)glycerol 3-phosphate <=> 3-(Imidazol-4-yl)-2-oxopropyl phosphate. D-erythro-1-(Imidazol-4-yl)glycerol 3-phosphate <=> 3-(Imidazol-4-yl)-2-oxopropyl phosphate + H2O (R03457, EC 4.2.1.19). Catalysed by imidazoleglycerol-phosphate dehydratase / histidinol-phosphatase: CD187_09050.
Step 7: 3-(Imidazol-4-yl)-2-oxopropyl phosphate <=> L-Histidinol phosphate. L-Histidinol phosphate + 2-Oxoglutarate <=> 3-(Imidazol-4-yl)-2-oxopropyl phosphate + L-Glutamate (R03243, EC 2.6.1.9). Catalysed by histidinol-phosphate aminotransferase: CD187_09055.
Step 8: L-Histidinol phosphate <=> L-Histidinol. L-Histidinol phosphate + H2O <=> L-Histidinol + Orthophosphate (R03013, EC 3.1.3.15). Catalysed by imidazoleglycerol-phosphate dehydratase / histidinol-phosphatase: CD187_09050.
Step 9: L-Histidinol <=> L-Histidinal. L-Histidinol + NAD+ <=> L-Histidinal + NADH + H+ (R03012, EC 1.1.1.23). Catalysed by histidinol dehydrogenase: hisD (CD187_09060).
Step 10: L-Histidinal <=> L-Histidine. L-Histidinal + H2O + NAD+ <=> L-Histidine + NADH + H+ (R01163, EC 1.1.1.23). Catalysed by histidinol dehydrogenase: hisD.

## KDO2-lipid A biosynthesis, Raetz pathway, LpxL-LpxM type (module M00060, complete in this genome)
Step 1: UDP-N-acetyl-alpha-D-glucosamine <=> UDP-3-O-(3-hydroxytetradecanoyl)-N-acetylglucosamine. (3R)-3-Hydroxytetradecanoyl-[acyl-carrier protein] + UDP-N-acetyl-alpha-D-glucosamine <=> Acyl-carrier protein + UDP-3-O-(3-hydroxytetradecanoyl)-N-acetylglucosamine (R04567, EC 2.3.1.129). Catalysed by UDP-N-acetylglucosamine acyltransferase: CD187_19580.
Step 2: UDP-3-O-(3-hydroxytetradecanoyl)-N-acetylglucosamine <=> UDP-3-O-(3-hydroxytetradecanoyl)-D-glucosamine. UDP-3-O-(3-hydroxytetradecanoyl)-N-acetylglucosamine + H2O <=> UDP-3-O-(3-hydroxytetradecanoyl)-D-glucosamine + Acetate (R04587, EC 3.5.1.108). Catalysed by UDP-3-O-[3-hydroxymyristoyl] N-acetylglucosamine deacetylase: CD187_20045.
Step 3: UDP-3-O-(3-hydroxytetradecanoyl)-D-glucosamine <=> UDP-2,3-bis(3-hydroxytetradecanoyl)glucosamine. UDP-3-O-(3-hydroxytetradecanoyl)-D-glucosamine + (3R)-3-Hydroxytetradecanoyl-[acyl-carrier protein] <=> UDP-2,3-bis(3-hydroxytetradecanoyl)glucosamine + Acyl-carrier protein (R04550, EC 2.3.1.191). Catalysed by UDP-3-O-[3-hydroxymyristoyl] glucosamine N-acyltransferase: lpxD (CD187_19590).
Step 4: UDP-2,3-bis(3-hydroxytetradecanoyl)glucosamine <=> Lipid X. UDP-2,3-bis(3-hydroxytetradecanoyl)glucosamine + H2O <=> UMP + Lipid X (R04549, EC 3.6.1.54). Catalysed by UDP-2,3-diacylglucosamine hydrolase: lpxH (CD187_17680).
Step 5: UDP-2,3-bis(3-hydroxytetradecanoyl)glucosamine + Lipid X <=> Lipid A disaccharide. UDP-2,3-bis(3-hydroxytetradecanoyl)glucosamine + Lipid X <=> UDP + Lipid A disaccharide (R04606, EC 2.4.1.182). Catalysed by lipid-A-disaccharide synthase: CD187_19575.
Step 6: Lipid A disaccharide <=> 2,3,2'3'-Tetrakis(3-hydroxytetradecanoyl)-D-glucosaminyl-1,6-beta-D-glucosamine 1,4'-bisphosphate. ATP + Lipid A disaccharide <=> ADP + 2,3,2'3'-Tetrakis(3-hydroxytetradecanoyl)-D-glucosaminyl-1,6-beta-D-glucosamine 1,4'-bisphosphate (R04657, EC 2.7.1.130). Catalysed by tetraacyldisaccharide 4'-kinase: CD187_15245.
Step 7: 2,3,2'3'-Tetrakis(3-hydroxytetradecanoyl)-D-glucosaminyl-1,6-beta-D-glucosamine 1,4'-bisphosphate <=> 3-Deoxy-D-manno-octulosonyl-lipid IV(A). 2,3,2'3'-Tetrakis(3-hydroxytetradecanoyl)-D-glucosaminyl-1,6-beta-D-glucosamine 1,4'-bisphosphate + CMP-3-deoxy-D-manno-octulosonate <=> 3-Deoxy-D-manno-octulosonyl-lipid IV(A) + CMP (R04658, EC 2.4.99.12). Catalysed by 3-deoxy-D-manno-octulosonic-acid transferase: CD187_00540.
Step 8: 3-Deoxy-D-manno-octulosonyl-lipid IV(A) <=> KDO2-lipid IVA. 3-Deoxy-D-manno-octulosonyl-lipid IV(A) + CMP-3-deoxy-D-manno-octulosonate <=> KDO2-lipid IVA + CMP (R05074, EC 2.4.99.13). Catalysed by 3-deoxy-D-manno-octulosonic-acid transferase: CD187_00540.
Step 9: KDO2-lipid IVA <=> Lauroyl-KDO2-lipid IV(A). Dodecanoyl-[acyl-carrier protein] + KDO2-lipid IVA <=> Lauroyl-KDO2-lipid IV(A) + Acyl-carrier protein (R05146, EC 2.3.1.241). Catalysed by Kdo2-lipid IVA lauroyltransferase/acyltransferase: CD187_14665.
Step 10: Lauroyl-KDO2-lipid IV(A) <=> KDO2-lipid A. Tetradecanoyl-[acp] + Lauroyl-KDO2-lipid IV(A) <=> KDO2-lipid A + Acyl-carrier protein (R05075, EC 2.3.1.243). Catalysed by lauroyl-Kdo2-lipid IVA myristoyltransferase: msbB (CD187_09915).

## Glycolysis (Embden-Meyerhof pathway), glucose => pyruvate (module M00001, complete in this genome)
Step 1: alpha-D-Glucose <=> alpha-D-Glucose 6-phosphate. ATP + alpha-D-Glucose <=> ADP + alpha-D-Glucose 6-phosphate (R01786, EC 2.7.1.2). Catalysed by glucokinase: CD187_07340.
Step 2: alpha-D-Glucose 6-phosphate <=> D-Fructose 6-phosphate. Reaction R13199 (CD187_22445), as in step 9 of module M00004.
Step 3: D-Fructose 6-phosphate <=> D-Fructose 1,6-bisphosphate. ATP + D-Fructose 6-phosphate <=> ADP + D-Fructose 1,6-bisphosphate (R00756, EC 2.7.1.11). Catalysed by 6-phosphofructokinase 1: pfkA (CD187_23120); 6-phosphofructokinase 2: CD187_13510.
Step 4: D-Fructose 1,6-bisphosphate <=> Glycerone phosphate + D-Glyceraldehyde 3-phosphate (R01068, EC 4.1.2.13). Catalysed by fructose-bisphosphate aldolase, class II: CD187_00410, CD187_00415, CD187_04165, CD187_22140; fructose-bisphosphate aldolase, class I: CD187_08615.
Step 5: Glycerone phosphate <=> D-Glyceraldehyde 3-phosphate. D-Glyceraldehyde 3-phosphate <=> Glycerone phosphate (R01015, EC 5.3.1.1). Catalysed by triosephosphate isomerase (TIM): CD187_23095.
Step 6: D-Glyceraldehyde 3-phosphate <=> 3-Phospho-D-glyceroyl phosphate. D-Glyceraldehyde 3-phosphate + Orthophosphate + NAD+ <=> 3-Phospho-D-glyceroyl phosphate + NADH + H+ (R01061, EC 1.2.1.12). Catalysed by glyceraldehyde 3-phosphate dehydrogenase (phosphorylating): gap (CD187_11335), gap (CD187_13815).
Step 7: 3-Phospho-D-glyceroyl phosphate <=> 3-Phospho-D-glycerate. ATP + 3-Phospho-D-glycerate <=> ADP + 3-Phospho-D-glyceroyl phosphate (R01512, EC 2.7.2.3). Catalysed by phosphoglycerate kinase: pgk (CD187_04160).
Step 8: 3-Phospho-D-glycerate <=> 2-Phospho-D-glycerate. 2-Phospho-D-glycerate <=> 3-Phospho-D-glycerate (R01518, EC 5.4.2.11, 5.4.2.12). Catalysed by 2,3-bisphosphoglycerate-dependent phosphoglycerate mutase: gpmA (CD187_16435); 2,3-bisphosphoglycerate-independent phosphoglycerate mutase: CD187_00630; 2,3-bisphosphoglycerate-dependent phosphoglycerate mutase: CD187_20575.
Step 9: 2-Phospho-D-glycerate <=> Phosphoenolpyruvate. 2-Phospho-D-glycerate <=> Phosphoenolpyruvate + H2O (R00658, EC 4.2.1.11). Catalysed by enolase 1/2/3: CD187_04970.
Step 10: Phosphoenolpyruvate <=> Pyruvate. ATP + Pyruvate <=> ADP + Phosphoenolpyruvate (R00200, EC 2.7.1.40). Catalysed by pyruvate kinase: pyk (CD187_09920), CD187_13240.

## Lysine biosynthesis, succinyl-DAP pathway, aspartate => lysine (module M00016, complete in this genome)
Step 1: L-Aspartate <=> 4-Phospho-L-aspartate. ATP + L-Aspartate <=> ADP + 4-Phospho-L-aspartate (R00480, EC 2.7.2.4). Catalysed by aspartate kinase: CD187_10535, CD187_22455; bifunctional aspartokinase / homoserine dehydrogenase 1: CD187_20525; bifunctional aspartokinase / homoserine dehydrogenase 2: metL (CD187_22970).
Step 2: 4-Phospho-L-aspartate <=> L-Aspartate 4-semialdehyde. L-Aspartate 4-semialdehyde + Orthophosphate + NADP+ <=> 4-Phospho-L-aspartate + NADPH + H+ (R02291, EC 1.2.1.11). Catalysed by aspartate-semialdehyde dehydrogenase: asd (CD187_01435).
Step 3: L-Aspartate 4-semialdehyde <=> (2S,4S)-4-Hydroxy-2,3,4,5-tetrahydrodipicolinate. L-Aspartate 4-semialdehyde + Pyruvate <=> (2S,4S)-4-Hydroxy-2,3,4,5-tetrahydrodipicolinate + H2O (R10147, EC 4.3.3.7). Catalysed by 4-hydroxy-tetrahydrodipicolinate synthase: CD187_06930.
Step 4: (2S,4S)-4-Hydroxy-2,3,4,5-tetrahydrodipicolinate <=> 2,3,4,5-Tetrahydrodipicolinate. 2,3,4,5-Tetrahydrodipicolinate + NAD+ + H2O <=> (2S,4S)-4-Hydroxy-2,3,4,5-tetrahydrodipicolinate + NADH + H+ (R04198, EC 1.17.1.8). Catalysed by 4-hydroxy-tetrahydrodipicolinate reductase: CD187_20395. Alternatively: 2,3,4,5-Tetrahydrodipicolinate + NADP+ + H2O <=> (2S,4S)-4-Hydroxy-2,3,4,5-tetrahydrodipicolinate + NADPH + H+ (R04199, EC 1.17.1.8). Catalysed by 4-hydroxy-tetrahydrodipicolinate reductase: CD187_20395.
Step 5: 2,3,4,5-Tetrahydrodipicolinate <=> N-Succinyl-2-L-amino-6-oxoheptanedioate. Succinyl-CoA + 2,3,4,5-Tetrahydrodipicolinate + H2O <=> CoA + N-Succinyl-2-L-amino-6-oxoheptanedioate (R04365, EC 2.3.1.117). Catalysed by 2,3,4,5-tetrahydropyridine-2,6-dicarboxylate N-succinyltransferase: dapD (CD187_19655).
Step 6: N-Succinyl-2-L-amino-6-oxoheptanedioate <=> N-Succinyl-LL-2,6-diaminoheptanedioate. N-Succinyl-LL-2,6-diaminoheptanedioate + 2-Oxoglutarate <=> N-Succinyl-2-L-amino-6-oxoheptanedioate + L-Glutamate (R04475, EC 2.6.1.17). Catalysed by acetylornithine/N-succinyldiaminopimelate aminotransferase: CD187_01775.
Step 7: N-Succinyl-LL-2,6-diaminoheptanedioate <=> LL-2,6-Diaminoheptanedioate. N-Succinyl-LL-2,6-diaminoheptanedioate + H2O <=> Succinate + LL-2,6-Diaminoheptanedioate (R02734, EC 3.5.1.18). Catalysed by succinyl-diaminopimelate desuccinylase: CD187_06965.
Step 8: LL-2,6-Diaminoheptanedioate <=> meso-2,6-Diaminoheptanedioate (R02735, EC 5.1.1.7). Catalysed by diaminopimelate epimerase: CD187_23690.
Step 9: meso-2,6-Diaminoheptanedioate <=> L-Lysine. meso-2,6-Diaminoheptanedioate <=> L-Lysine + CO2 (R00451, EC 4.1.1.20). Catalysed by diaminopimelate decarboxylase: CD187_04645.

## Methionine biosynthesis, aspartate => homoserine => methionine (module M00017, complete in this genome)
Step 1: L-Aspartate <=> 4-Phospho-L-aspartate. Reaction R00480 (CD187_10535, CD187_22455, CD187_20525, metL), as in step 1 of module M00016.
Step 2: 4-Phospho-L-aspartate <=> L-Aspartate 4-semialdehyde. Reaction R02291 (asd), as in step 2 of module M00016.
Step 3: L-Aspartate 4-semialdehyde <=> L-Homoserine. L-Homoserine + NAD+ <=> L-Aspartate 4-semialdehyde + NADH + H+ (R01773, EC 1.1.1.3). Catalysed by bifunctional aspartokinase / homoserine dehydrogenase 1: CD187_20525; bifunctional aspartokinase / homoserine dehydrogenase 2: metL. Alternatively: L-Homoserine + NADP+ <=> L-Aspartate 4-semialdehyde + NADPH + H+ (R01775, EC 1.1.1.3). Catalysed by bifunctional aspartokinase / homoserine dehydrogenase 1: CD187_20525; bifunctional aspartokinase / homoserine dehydrogenase 2: metL.
Step 4: L-Homoserine <=> O-Succinyl-L-homoserine. Succinyl-CoA + L-Homoserine <=> CoA + O-Succinyl-L-homoserine (R01777, EC 2.3.1.46). Catalysed by homoserine O-succinyltransferase/O-acetyltransferase: CD187_22590.
Step 5: O-Succinyl-L-homoserine <=> L-Cystathionine. O-Succinyl-L-homoserine + L-Cysteine <=> L-Cystathionine + Succinate (R03260, EC 2.5.1.48). Catalysed by cystathionine gamma-synthase: CD187_22975.
Step 6: From the product of step 3: L-Homoserine <=> O-Phospho-L-homoserine. ATP + L-Homoserine <=> ADP + O-Phospho-L-homoserine (R01771, EC 2.7.1.39). Catalysed by homoserine kinase: CD187_20520.
Step 7: O-Phospho-L-homoserine <=> L-Cystathionine. Reaction R13363. No gene is listed for this step.
Step 8: L-Cystathionine <=> L-Homocysteine. L-Cystathionine + H2O <=> L-Homocysteine + Ammonia + Pyruvate (R01286, EC 4.4.1.13). Catalysed by cysteine-S-conjugate beta-lyase: CD187_03795, CD187_20925; cysteine-S-conjugate beta-lyase: CD187_05800, CD187_12635, CD187_18880.
Step 9: L-Homocysteine <=> L-Methionine. 5-Methyltetrahydrofolate + L-Homocysteine <=> Tetrahydrofolate + L-Methionine (R00946, EC 2.1.1.13). Catalysed by 5-methyltetrahydrofolate--homocysteine methyltransferase: CD187_22565. Alternatively: 5-Methyltetrahydropteroyltri-L-glutamate + L-Homocysteine <=> Tetrahydropteroyltri-L-glutamate + L-Methionine (R04405, EC 2.1.1.14). Catalysed by 5-methyltetrahydropteroyltriglutamate--homocysteine methyltransferase: CD187_23605.

## Cobalamin biosynthesis, cobyrinate a,c-diamide => cobalamin (module M00122, complete in this genome)
Step 1: Cob(II)yrinate a,c diamide <=> Adenosyl cobyrinate a,c diamide. 2 ATP + 2 Cob(II)yrinate a,c diamide + [Reduced NADPH---hemoprotein reductase] <=> 2 Triphosphate + 2 Adenosyl cobyrinate a,c diamide + [Oxidized NADPH---hemoprotein reductase] (R12184, EC 2.5.1.17). Catalysed by cob(I)alamin adenosyltransferase: CD187_03200; cob(I)alamin adenosyltransferase: cobO (CD187_10900), cobO (CD187_16595).
Step 2: Adenosyl cobyrinate a,c diamide <=> Adenosyl cobyrinate hexaamide. Adenosyl cobyrinate a,c diamide + 4 L-Glutamine + 4 ATP + 4 H2O <=> Adenosyl cobyrinate hexaamide + 4 L-Glutamate + 4 Orthophosphate + 4 ADP (R05225, EC 6.3.5.10). Catalysed by adenosylcobyric acid synthase: CD187_09320.
Step 3: Adenosyl cobyrinate hexaamide <=> Adenosyl cobinamide. ATP + Adenosyl cobyrinate hexaamide + (R)-1-Aminopropan-2-ol <=> ADP + Orthophosphate + Adenosyl cobinamide (R07302, EC 6.3.1.10). Catalysed by adenosylcobinamide-phosphate synthase: CD187_09245.
Step 4: Adenosyl cobinamide <=> Adenosyl cobinamide phosphate. Adenosyl cobinamide + ATP <=> Adenosyl cobinamide phosphate + ADP (R05221, EC 2.7.1.156). Catalysed by adenosylcobinamide kinase / adenosylcobinamide-phosphate guanylyltransferase: CD187_09325. Alternatively: Adenosyl cobinamide + GTP <=> Adenosyl cobinamide phosphate + GDP (R06558, EC 2.7.1.156). Catalysed by adenosylcobinamide kinase / adenosylcobinamide-phosphate guanylyltransferase: CD187_09325.
* Alternative to steps 3-4: Adenosyl cobyrinate hexaamide <=> Adenosyl cobinamide phosphate. Adenosyl cobyrinate hexaamide + D-1-Aminopropan-2-ol O-phosphate + ATP <=> Adenosyl cobinamide phosphate + ADP + Orthophosphate (R06529, EC 6.3.1.10). Catalysed by adenosylcobinamide-phosphate synthase: CD187_09245.
Step 5: Adenosyl cobinamide phosphate <=> Adenosine-GDP-cobinamide. Adenosyl cobinamide phosphate + GTP <=> Adenosine-GDP-cobinamide + Diphosphate (R05222, EC 2.7.7.62). Catalysed by adenosylcobinamide kinase / adenosylcobinamide-phosphate guanylyltransferase: CD187_09325.
Step 6: New starting compound: Dimethylbenzimidazole <=> N1-(5-Phospho-alpha-D-ribosyl)-5,6-dimethylbenzimidazole. Nicotinate D-ribonucleotide + Dimethylbenzimidazole <=> Nicotinate + N1-(5-Phospho-alpha-D-ribosyl)-5,6-dimethylbenzimidazole + H+ (R04148, EC 2.4.2.21). Catalysed by nicotinate-nucleotide--dimethylbenzimidazole phosphoribosyltransferase: cobT (CD187_09335).
Step 7: N1-(5-Phospho-alpha-D-ribosyl)-5,6-dimethylbenzimidazole <=> alpha-Ribazole. N1-(5-Phospho-alpha-D-ribosyl)-5,6-dimethylbenzimidazole + H2O <=> alpha-Ribazole + Orthophosphate (R04594, EC 3.1.3.73). Catalysed by alpha-ribazole phosphatase: CD187_17040.
Step 8: Adenosine-GDP-cobinamide + alpha-Ribazole <=> Cobamide coenzyme. Cobamide coenzyme + GMP <=> Adenosine-GDP-cobinamide + alpha-Ribazole (R05223, EC 2.7.8.26). Catalysed by adenosylcobinamide-GDP ribazoletransferase: CD187_09330.

## Pimeloyl-ACP biosynthesis, BioC-BioH pathway, malonyl-ACP => pimeloyl-ACP (module M00572, complete in this genome)
Step 1: Malonyl-[acyl-carrier protein] <=> Malonyl-[acp] methyl ester. S-Adenosyl-L-methionine + Malonyl-[acyl-carrier protein] <=> S-Adenosyl-L-homocysteine + Malonyl-[acp] methyl ester (R09543, EC 2.1.1.197). Catalysed by malonyl-CoA O-methyltransferase: CD187_16295.
Step 2: Malonyl-[acp] methyl ester <=> 3-Ketoglutaryl-[acp] methyl ester. Malonyl-[acp] methyl ester + Malonyl-[acyl-carrier protein] <=> 3-Ketoglutaryl-[acp] methyl ester + CO2 + Acyl-carrier protein (R10115, EC 2.3.1.179, 2.3.1.41). Catalysed by 3-oxoacyl-[acyl-carrier-protein] synthase I: CD187_07520; 3-oxoacyl-[acyl-carrier-protein] synthase II: CD187_14455.
Step 3: 3-Ketoglutaryl-[acp] methyl ester <=> 3-Hydroxyglutaryl-[acp] methyl ester. 3-Ketoglutaryl-[acp] methyl ester + NADPH + H+ <=> 3-Hydroxyglutaryl-[acp] methyl ester + NADP+ (R10116, EC 1.1.1.100). Catalysed by 3-oxoacyl-[acyl-carrier protein] reductase: fabG.
Step 4: 3-Hydroxyglutaryl-[acp] methyl ester <=> Enoylglutaryl-[acp] methyl ester. 3-Hydroxyglutaryl-[acp] methyl ester <=> Enoylglutaryl-[acp] methyl ester + H2O (R10117, EC 4.2.1.59). Catalysed by 3-hydroxyacyl-[acyl-carrier-protein] dehydratase: fabZ.
Step 5: Enoylglutaryl-[acp] methyl ester <=> Glutaryl-[acp] methyl ester. Enoylglutaryl-[acp] methyl ester + NADPH + H+ <=> Glutaryl-[acp] methyl ester + NADP+ (R10118, EC 1.3.1.10). Catalysed by enoyl-[acyl-carrier protein] reductase I: CD187_11005.
Step 6: Glutaryl-[acp] methyl ester <=> 3-Ketopimeloyl-[acp] methyl ester. Glutaryl-[acp] methyl ester + Malonyl-[acyl-carrier protein] <=> 3-Ketopimeloyl-[acp] methyl ester + CO2 + Acyl-carrier protein (R10119, EC 2.3.1.179, 2.3.1.41). Catalysed by 3-oxoacyl-[acyl-carrier-protein] synthase I: CD187_07520; 3-oxoacyl-[acyl-carrier-protein] synthase II: CD187_14455.
Step 7: 3-Ketopimeloyl-[acp] methyl ester <=> 3-Hydroxypimeloyl-[acp] methyl ester. 3-Ketopimeloyl-[acp] methyl ester + NADPH + H+ <=> 3-Hydroxypimeloyl-[acp] methyl ester + NADP+ (R10120, EC 1.1.1.100). Catalysed by 3-oxoacyl-[acyl-carrier protein] reductase: fabG.
Step 8: 3-Hydroxypimeloyl-[acp] methyl ester <=> Enoylpimeloyl-[acp] methyl ester. 3-Hydroxypimeloyl-[acp] methyl ester <=> Enoylpimeloyl-[acp] methyl ester + H2O (R10121, EC 4.2.1.59). Catalysed by 3-hydroxyacyl-[acyl-carrier-protein] dehydratase: fabZ.
Step 9: Enoylpimeloyl-[acp] methyl ester <=> Pimeloyl-[acyl-carrier protein] methyl ester. Enoylpimeloyl-[acp] methyl ester + NADPH + H+ <=> Pimeloyl-[acyl-carrier protein] methyl ester + NADP+ (R10122, EC 1.3.1.10). Catalysed by enoyl-[acyl-carrier protein] reductase I: CD187_11005.
Step 10: Pimeloyl-[acyl-carrier protein] methyl ester <=> Pimeloyl-[acyl-carrier protein]. Pimeloyl-[acyl-carrier protein] methyl ester + H2O <=> Pimeloyl-[acyl-carrier protein] + Methanol (R09725, EC 3.1.1.85). Catalysed by pimeloyl-[acyl-carrier protein] methyl ester esterase: bioH (CD187_01515).

## Riboflavin biosynthesis, plants and bacteria, GTP => riboflavin/FMN/FAD (module M00125, complete in this genome)
Step 1: GTP <=> 2,5-Diamino-6-(5-phospho-D-ribosylamino)pyrimidin-4(3H)-one. GTP + 4 H2O <=> Formate + 2,5-Diamino-6-(5-phospho-D-ribosylamino)pyrimidin-4(3H)-one + 2 Orthophosphate (R00425, EC 3.5.4.25). Catalysed by GTP cyclohydrolase II: ribA (CD187_10940).
Step 2: 2,5-Diamino-6-(5-phospho-D-ribosylamino)pyrimidin-4(3H)-one <=> 5-Amino-6-(5'-phosphoribosylamino)uracil. 2,5-Diamino-6-(5-phospho-D-ribosylamino)pyrimidin-4(3H)-one + H2O <=> 5-Amino-6-(5'-phosphoribosylamino)uracil + Ammonia (R03459, EC 3.5.4.26). Catalysed by diaminohydroxyphosphoribosylaminopyrimidine deaminase / 5-amino-6-(5-phosphoribosylamino)uracil reductase: ribD (CD187_18245).
Step 3: 5-Amino-6-(5'-phosphoribosylamino)uracil <=> 5-Amino-6-(5'-phospho-D-ribitylamino)uracil. 5-Amino-6-(5'-phospho-D-ribitylamino)uracil + NADP+ <=> 5-Amino-6-(5'-phosphoribosylamino)uracil + NADPH + H+ (R03458, EC 1.1.1.193). Catalysed by diaminohydroxyphosphoribosylaminopyrimidine deaminase / 5-amino-6-(5-phosphoribosylamino)uracil reductase: ribD.
Step 4: 5-Amino-6-(5'-phospho-D-ribitylamino)uracil <=> 5-Amino-6-(1-D-ribitylamino)uracil. 5-Amino-6-(5'-phospho-D-ribitylamino)uracil + H2O <=> 5-Amino-6-(1-D-ribitylamino)uracil + Orthophosphate (R07280, EC 3.1.3.104). Catalysed by FMN hydrolase / 5-amino-6-(5-phospho-D-ribitylamino)uracil phosphatase: CD187_15730; FMN hydrolase / 5-amino-6-(5-phospho-D-ribitylamino)uracil phosphatase: CD187_23675.
Step 5: New starting compound: D-Ribulose 5-phosphate <=> L-3,4-Dihydroxybutan-2-one 4-phosphate. D-Ribulose 5-phosphate <=> L-3,4-Dihydroxybutan-2-one 4-phosphate + Formate (R07281, EC 4.1.99.12). Catalysed by 3,4-dihydroxy 2-butanone 4-phosphate synthase: ribB (CD187_03635).
